Metabolic pathways - Thermovibrio ammonificans (part 1 of 5)
KEGG pathway tam01100
Organism: Thermovibrio ammonificans (Prokaryotes > Bacteria > Aquificota > Thermovibrio)
Genes are placed on KEGG's reference pathway by orthology. The organism may not use every step.
Class: Pathway map

Fatty acid biosynthesis, elongation (module M00083, complete in this genome):
1) Acetyl-[acyl-carrier protein] + Malonyl-[acyl-carrier protein] <=> Acetoacetyl-[acp]. Acetyl-[acyl-carrier protein] + Malonyl-[acyl-carrier protein] <=> Acetoacetyl-[acp] + CO2 + Acyl-carrier protein (R04355, EC 2.3.1.179). Catalysed by 3-oxoacyl-[acyl-carrier-protein] synthase II: Theam_0611.
2) Acetoacetyl-[acp] <=> (3R)-3-Hydroxybutanoyl-[acyl-carrier protein]. (3R)-3-Hydroxybutanoyl-[acyl-carrier protein] + NADP+ <=> Acetoacetyl-[acp] + NADPH + H+ (R04533, EC 1.1.1.100). Catalysed by 3-oxoacyl-[acyl-carrier protein] reductase: Theam_0393.
3) (3R)-3-Hydroxybutanoyl-[acyl-carrier protein] <=> But-2-enoyl-[acyl-carrier protein]. (3R)-3-Hydroxybutanoyl-[acyl-carrier protein] <=> But-2-enoyl-[acyl-carrier protein] + H2O (R04428, EC 4.2.1.59). Catalysed by 3-hydroxyacyl-[acyl-carrier-protein] dehydratase: Theam_0617.
4) But-2-enoyl-[acyl-carrier protein] <=> Butyryl-[acp]. Butyryl-[acp] + NAD+ <=> But-2-enoyl-[acyl-carrier protein] + NADH + H+ (R04429, EC 1.3.1.9). Catalysed by enoyl-[acyl-carrier protein] reductase II: Theam_0911.
5) Butyryl-[acp] + Malonyl-[acyl-carrier protein] <=> 3-Oxohexanoyl-[acp]. Butyryl-[acp] + Malonyl-[acyl-carrier protein] <=> 3-Oxohexanoyl-[acp] + CO2 + Acyl-carrier protein (R04952, EC 2.3.1.179). Catalysed by 3-oxoacyl-[acyl-carrier-protein] synthase II: Theam_0611.
6) 3-Oxohexanoyl-[acp] <=> (3R)-3-Hydroxyhexanoyl-[acyl-carrier protein]. (3R)-3-Hydroxyhexanoyl-[acyl-carrier protein] + NADP+ <=> 3-Oxohexanoyl-[acp] + NADPH + H+ (R04953, EC 1.1.1.100). Catalysed by 3-oxoacyl-[acyl-carrier protein] reductase: Theam_0393.
7) (3R)-3-Hydroxyhexanoyl-[acyl-carrier protein] <=> trans-Hex-2-enoyl-[acp]. (3R)-3-Hydroxyhexanoyl-[acyl-carrier protein] <=> trans-Hex-2-enoyl-[acp] + H2O (R04954, EC 4.2.1.59). Catalysed by 3-hydroxyacyl-[acyl-carrier-protein] dehydratase: Theam_0617.
8) trans-Hex-2-enoyl-[acp] <=> Hexanoyl-[acp]. Hexanoyl-[acp] + NAD+ <=> trans-Hex-2-enoyl-[acp] + NADH + H+ (R04955, EC 1.3.1.9). Catalysed by enoyl-[acyl-carrier protein] reductase II: Theam_0911.
9) Hexanoyl-[acp] + Malonyl-[acyl-carrier protein] <=> 3-Oxooctanoyl-[acp]. Hexanoyl-[acp] + Malonyl-[acyl-carrier protein] <=> 3-Oxooctanoyl-[acp] + CO2 + Acyl-carrier protein (R04957, EC 2.3.1.179). Catalysed by 3-oxoacyl-[acyl-carrier-protein] synthase II: Theam_0611.
10) 3-Oxooctanoyl-[acp] <=> (3R)-3-Hydroxyoctanoyl-[acyl-carrier protein]. (3R)-3-Hydroxyoctanoyl-[acyl-carrier protein] + NADP+ <=> 3-Oxooctanoyl-[acp] + NADPH + H+ (R04536, EC 1.1.1.100). Catalysed by 3-oxoacyl-[acyl-carrier protein] reductase: Theam_0393.
11) (3R)-3-Hydroxyoctanoyl-[acyl-carrier protein] <=> trans-Oct-2-enoyl-[acp]. (3R)-3-Hydroxyoctanoyl-[acyl-carrier protein] <=> trans-Oct-2-enoyl-[acp] + H2O (R04537, EC 4.2.1.59). Catalysed by 3-hydroxyacyl-[acyl-carrier-protein] dehydratase: Theam_0617.
12) trans-Oct-2-enoyl-[acp] <=> Octanoyl-[acp]. Octanoyl-[acp] + NAD+ <=> trans-Oct-2-enoyl-[acp] + NADH + H+ (R04958, EC 1.3.1.9). Catalysed by enoyl-[acyl-carrier protein] reductase II: Theam_0911.
13) Octanoyl-[acp] + Malonyl-[acyl-carrier protein] <=> 3-Oxodecanoyl-[acp]. Octanoyl-[acp] + Malonyl-[acyl-carrier protein] <=> 3-Oxodecanoyl-[acp] + CO2 + Acyl-carrier protein (R04960, EC 2.3.1.179). Catalysed by 3-oxoacyl-[acyl-carrier-protein] synthase II: Theam_0611.
14) 3-Oxodecanoyl-[acp] <=> (3R)-3-Hydroxydecanoyl-[acyl-carrier protein]. (3R)-3-Hydroxydecanoyl-[acyl-carrier protein] + NADP+ <=> 3-Oxodecanoyl-[acp] + NADPH (R04534, EC 1.1.1.100). Catalysed by 3-oxoacyl-[acyl-carrier protein] reductase: Theam_0393.
15) (3R)-3-Hydroxydecanoyl-[acyl-carrier protein] <=> trans-Dec-2-enoyl-[acp]. (3R)-3-Hydroxydecanoyl-[acyl-carrier protein] <=> trans-Dec-2-enoyl-[acp] + H2O (R04535, EC 4.2.1.59). Catalysed by 3-hydroxyacyl-[acyl-carrier-protein] dehydratase: Theam_0617.
16) trans-Dec-2-enoyl-[acp] <=> Decanoyl-[acp]. Decanoyl-[acp] + NAD+ <=> trans-Dec-2-enoyl-[acp] + NADH + H+ (R04961, EC 1.3.1.9). Catalysed by enoyl-[acyl-carrier protein] reductase II: Theam_0911.
17) Decanoyl-[acp] + Malonyl-[acyl-carrier protein] <=> 3-Oxododecanoyl-[acp]. Decanoyl-[acp] + Malonyl-[acyl-carrier protein] <=> 3-Oxododecanoyl-[acp] + CO2 + Acyl-carrier protein (R04963, EC 2.3.1.179). Catalysed by 3-oxoacyl-[acyl-carrier-protein] synthase II: Theam_0611.
18) 3-Oxododecanoyl-[acp] <=> (3R)-3-Hydroxydodecanoyl-[acyl-carrier protein]. (3R)-3-Hydroxydodecanoyl-[acyl-carrier protein] + NADP+ <=> 3-Oxododecanoyl-[acp] + NADPH + H+ (R04964, EC 1.1.1.100). Catalysed by 3-oxoacyl-[acyl-carrier protein] reductase: Theam_0393.
19) (3R)-3-Hydroxydodecanoyl-[acyl-carrier protein] <=> trans-Dodec-2-enoyl-[acp]. (3R)-3-Hydroxydodecanoyl-[acyl-carrier protein] <=> trans-Dodec-2-enoyl-[acp] + H2O (R04965, EC 4.2.1.59). Catalysed by 3-hydroxyacyl-[acyl-carrier-protein] dehydratase: Theam_0617.
20) trans-Dodec-2-enoyl-[acp] <=> Dodecanoyl-[acyl-carrier protein]. Dodecanoyl-[acyl-carrier protein] + NAD+ <=> trans-Dodec-2-enoyl-[acp] + NADH + H+ (R04724, EC 1.3.1.9). Catalysed by enoyl-[acyl-carrier protein] reductase II: Theam_0911.
21) Dodecanoyl-[acyl-carrier protein] + Malonyl-[acyl-carrier protein] <=> 3-Oxotetradecanoyl-[acp]. Dodecanoyl-[acyl-carrier protein] + Malonyl-[acyl-carrier protein] <=> 3-Oxotetradecanoyl-[acp] + CO2 + Acyl-carrier protein (R04726, EC 2.3.1.179). Catalysed by 3-oxoacyl-[acyl-carrier-protein] synthase II: Theam_0611.
22) 3-Oxotetradecanoyl-[acp] <=> (3R)-3-Hydroxytetradecanoyl-[acyl-carrier protein]. (3R)-3-Hydroxytetradecanoyl-[acyl-carrier protein] + NADP+ <=> 3-Oxotetradecanoyl-[acp] + NADPH + H+ (R04566, EC 1.1.1.100). Catalysed by 3-oxoacyl-[acyl-carrier protein] reductase: Theam_0393.
23) (3R)-3-Hydroxytetradecanoyl-[acyl-carrier protein] <=> trans-Tetradec-2-enoyl-[acp]. (3R)-3-Hydroxytetradecanoyl-[acyl-carrier protein] <=> trans-Tetradec-2-enoyl-[acp] + H2O (R04568, EC 4.2.1.59). Catalysed by 3-hydroxyacyl-[acyl-carrier-protein] dehydratase: Theam_0617.
24) trans-Tetradec-2-enoyl-[acp] <=> Tetradecanoyl-[acp]. Tetradecanoyl-[acp] + NAD+ <=> trans-Tetradec-2-enoyl-[acp] + NADH + H+ (R04966, EC 1.3.1.9). Catalysed by enoyl-[acyl-carrier protein] reductase II: Theam_0911.
25) Tetradecanoyl-[acp] + Malonyl-[acyl-carrier protein] <=> 3-Oxohexadecanoyl-[acp]. Tetradecanoyl-[acp] + Malonyl-[acyl-carrier protein] <=> 3-Oxohexadecanoyl-[acp] + CO2 + Acyl-carrier protein (R04968, EC 2.3.1.179). Catalysed by 3-oxoacyl-[acyl-carrier-protein] synthase II: Theam_0611.
26) 3-Oxohexadecanoyl-[acp] <=> (3R)-3-Hydroxypalmitoyl-[acyl-carrier protein]. (3R)-3-Hydroxypalmitoyl-[acyl-carrier protein] + NADP+ <=> 3-Oxohexadecanoyl-[acp] + NADPH + H+ (R04543, EC 1.1.1.100). Catalysed by 3-oxoacyl-[acyl-carrier protein] reductase: Theam_0393.
27) (3R)-3-Hydroxypalmitoyl-[acyl-carrier protein] <=> trans-Hexadec-2-enoyl-[acp]. (3R)-3-Hydroxypalmitoyl-[acyl-carrier protein] <=> trans-Hexadec-2-enoyl-[acp] + H2O (R04544, EC 4.2.1.59). Catalysed by 3-hydroxyacyl-[acyl-carrier-protein] dehydratase: Theam_0617.
28) trans-Hexadec-2-enoyl-[acp] <=> Hexadecanoyl-[acp]. Hexadecanoyl-[acp] + NAD+ <=> trans-Hexadec-2-enoyl-[acp] + NADH + H+ (R04969, EC 1.3.1.9). Catalysed by enoyl-[acyl-carrier protein] reductase II: Theam_0911.

Reductive citrate cycle (Arnon-Buchanan cycle) (module M00173, complete in this genome):
1) Acetyl-CoA <=> Pyruvate. 2 Reduced ferredoxin + Acetyl-CoA + CO2 + 2 H+ <=> 2 Oxidized ferredoxin + Pyruvate + CoA (R01196, EC 1.2.7.1, 1.2.7.11). Catalysed by pyruvate ferredoxin oxidoreductase alpha subunit: Theam_1393; pyruvate ferredoxin oxidoreductase beta subunit: Theam_1392; pyruvate ferredoxin oxidoreductase delta subunit: Theam_1394; pyruvate ferredoxin oxidoreductase gamma subunit: Theam_1395; 2-oxoglutarate/2-oxoacid ferredoxin oxidoreductase subunit alpha: Theam_1378, Theam_1411; 2-oxoglutarate/2-oxoacid ferredoxin oxidoreductase subunit beta: Theam_1379, Theam_1412.
2) Pyruvate <=> Phosphoenolpyruvate. ATP + Pyruvate + H2O <=> AMP + Phosphoenolpyruvate + Orthophosphate (R00199, EC 2.7.9.2). Catalysed by pyruvate, water dikinase: Theam_0972. Alternatively: ATP + Pyruvate + Orthophosphate <=> AMP + Phosphoenolpyruvate + Diphosphate (R00206, EC 2.7.9.1). Catalysed by pyruvate, orthophosphate dikinase: Theam_1627.
3) Phosphoenolpyruvate <=> Oxaloacetate. Reaction R00345. No gene is listed for this step.
* Alternative to steps 2-3: Pyruvate <=> Oxaloacetate. ATP + Pyruvate + HCO3- <=> ADP + Orthophosphate + Oxaloacetate (R00344, EC 6.4.1.1). Catalysed by pyruvate carboxylase subunit A: Theam_1539; pyruvate carboxylase subunit B: Theam_1540.
4) Oxaloacetate <=> (S)-Malate. (S)-Malate + NAD+ <=> Oxaloacetate + NADH + H+ (R00342, EC 1.1.1.37). Catalysed by malate dehydrogenase: Theam_0602.
5) (S)-Malate <=> Fumarate. (S)-Malate <=> Fumarate + H2O (R01082, EC 4.2.1.2). Catalysed by fumarate hydratase subunit alpha: Theam_0603; fumarate hydratase subunit beta: Theam_0730.
6) Fumarate <=> Succinate. Quinone + Succinate <=> Hydroquinone + Fumarate (R02164, EC 1.3.5.1). Catalysed by succinate dehydrogenase flavoprotein subunit: Theam_1272; succinate dehydrogenase iron-sulfur subunit: Theam_1271; succinate dehydrogenase cytochrome b subunit: Theam_1270, Theam_1275. Alternatively: Succinate + NAD+ <=> Fumarate + NADH + H+ (R00402, EC 1.3.1.6). Catalysed by NADH-dependent fumarate reductase subunit A: Theam_1273.
7) Succinate <=> Succinyl-CoA. ATP + Succinate + CoA <=> ADP + Orthophosphate + Succinyl-CoA (R00405, EC 6.2.1.5). Catalysed by succinyl-CoA synthetase alpha subunit: Theam_1409; succinyl-CoA synthetase beta subunit: Theam_1408.
8) Succinyl-CoA <=> 2-Oxoglutarate. 2 Reduced ferredoxin + Succinyl-CoA + CO2 + 2 H+ <=> 2 Oxidized ferredoxin + 2-Oxoglutarate + CoA (R01197, EC 1.2.7.11, 1.2.7.3). Catalysed by 2-oxoglutarate/2-oxoacid ferredoxin oxidoreductase subunit alpha: Theam_1378, Theam_1411; 2-oxoglutarate/2-oxoacid ferredoxin oxidoreductase subunit beta: Theam_1379, Theam_1412; 2-oxoglutarate ferredoxin oxidoreductase subunit delta: Theam_1410; 2-oxoglutarate ferredoxin oxidoreductase subunit gamma: Theam_1413.
9) 2-Oxoglutarate <=> Isocitrate. Isocitrate + NADP+ <=> 2-Oxoglutarate + CO2 + NADPH + H+ (R00267, EC 1.1.1.42). Catalysed by isocitrate dehydrogenase: Theam_1023.
10) Isocitrate <=> cis-Aconitate. Isocitrate <=> cis-Aconitate + H2O (R01900, EC 4.2.1.3). Catalysed by aconitate hydratase: Theam_1024.
11) cis-Aconitate <=> Citrate. Citrate <=> cis-Aconitate + H2O (R01325, EC 4.2.1.3). Catalysed by aconitate hydratase: Theam_1024.
12) Citrate <=> (3S)-Citryl-CoA. Reaction R01322. No gene is listed for this step.
13) (3S)-Citryl-CoA <=> Oxaloacetate + Acetyl-CoA. Reaction R00354. No gene is listed for this step.
* Alternative to steps 12-13: Citrate <=> Acetyl-CoA. ATP + Citrate + CoA <=> ADP + Orthophosphate + Acetyl-CoA + Oxaloacetate (R00352, EC 2.3.3.8). Catalysed by ATP-citrate lyase alpha-subunit: Theam_1021; ATP-citrate lyase beta-subunit: Theam_1022.

Valine/isoleucine biosynthesis, pyruvate => valine / 2-oxobutanoate => isoleucine (module M00019, complete in this genome):
1) Pyruvate <=> (S)-2-Acetolactate. (S)-2-Acetolactate + CO2 <=> 2 Pyruvate (R00226, EC 2.2.1.6). Catalysed by acetolactate synthase I/II/III large subunit: Theam_0461; acetolactate synthase I/III small subunit: Theam_0460.
2) (S)-2-Acetolactate <=> 3-Hydroxy-3-methyl-2-oxobutanoic acid (R05071, EC 1.1.1.86). Catalysed by ketol-acid reductoisomerase: Theam_0459.
3) 3-Hydroxy-3-methyl-2-oxobutanoic acid => (R)-2,3-Dihydroxy-3-methylbutanoate. (R)-2,3-Dihydroxy-3-methylbutanoate + NADP+ <=> 3-Hydroxy-3-methyl-2-oxobutanoic acid + NADPH + H+ (R04440, EC 1.1.1.86). Catalysed by ketol-acid reductoisomerase: Theam_0459.
* Alternative to steps 2-3: (S)-2-Acetolactate => (R)-2,3-Dihydroxy-3-methylbutanoate. (R)-2,3-Dihydroxy-3-methylbutanoate + NADP+ <=> (S)-2-Acetolactate + NADPH + H+ (R04439, EC 1.1.1.86). Catalysed by ketol-acid reductoisomerase: Theam_0459.
4) (R)-2,3-Dihydroxy-3-methylbutanoate <=> 3-Methyl-2-oxobutanoic acid. (R)-2,3-Dihydroxy-3-methylbutanoate <=> 3-Methyl-2-oxobutanoic acid + H2O (R04441, EC 4.2.1.9). Catalysed by dihydroxy-acid dehydratase: Theam_0534.
5) 3-Methyl-2-oxobutanoic acid <=> L-Valine. L-Valine + 2-Oxoglutarate <=> 3-Methyl-2-oxobutanoic acid + L-Glutamate (R01214, EC 2.6.1.42). Catalysed by branched-chain amino acid aminotransferase: Theam_0842, Theam_1095.
6) New starting compound: 2-Oxobutanoate <=> (S)-2-Aceto-2-hydroxybutanoate. Pyruvate + 2-Oxobutanoate <=> (S)-2-Aceto-2-hydroxybutanoate + CO2 (R08648, EC 2.2.1.6). Catalysed by acetolactate synthase I/II/III large subunit: Theam_0461; acetolactate synthase I/III small subunit: Theam_0460.
7) (S)-2-Aceto-2-hydroxybutanoate <=> (R)-3-Hydroxy-3-methyl-2-oxopentanoate (R05069, EC 1.1.1.86). Catalysed by ketol-acid reductoisomerase: Theam_0459.
8) (R)-3-Hydroxy-3-methyl-2-oxopentanoate => (R)-2,3-Dihydroxy-3-methylpentanoate. (R)-2,3-Dihydroxy-3-methylpentanoate + NADP+ <=> (R)-3-Hydroxy-3-methyl-2-oxopentanoate + NADPH + H+ (R05068, EC 1.1.1.86). Catalysed by ketol-acid reductoisomerase: Theam_0459.
9) (R)-2,3-Dihydroxy-3-methylpentanoate <=> (S)-3-Methyl-2-oxopentanoic acid. (R)-2,3-Dihydroxy-3-methylpentanoate <=> (S)-3-Methyl-2-oxopentanoic acid + H2O (R05070, EC 4.2.1.9). Catalysed by dihydroxy-acid dehydratase: Theam_0534.
10) (S)-3-Methyl-2-oxopentanoic acid <=> L-Isoleucine. L-Isoleucine + 2-Oxoglutarate <=> (S)-3-Methyl-2-oxopentanoic acid + L-Glutamate (R02199, EC 2.6.1.42). Catalysed by branched-chain amino acid aminotransferase: Theam_0842, Theam_1095.

Lysine biosynthesis, succinyl-DAP pathway, aspartate => lysine (module M00016, complete in this genome):
1) L-Aspartate <=> 4-Phospho-L-aspartate. ATP + L-Aspartate <=> ADP + 4-Phospho-L-aspartate (R00480, EC 2.7.2.4). Catalysed by aspartate kinase: Theam_0374.
2) 4-Phospho-L-aspartate <=> L-Aspartate 4-semialdehyde. L-Aspartate 4-semialdehyde + Orthophosphate + NADP+ <=> 4-Phospho-L-aspartate + NADPH + H+ (R02291, EC 1.2.1.11). Catalysed by aspartate-semialdehyde dehydrogenase: Theam_0349.
3) L-Aspartate 4-semialdehyde <=> (2S,4S)-4-Hydroxy-2,3,4,5-tetrahydrodipicolinate. L-Aspartate 4-semialdehyde + Pyruvate <=> (2S,4S)-4-Hydroxy-2,3,4,5-tetrahydrodipicolinate + H2O (R10147, EC 4.3.3.7). Catalysed by 4-hydroxy-tetrahydrodipicolinate synthase: Theam_0182.
4) (2S,4S)-4-Hydroxy-2,3,4,5-tetrahydrodipicolinate <=> 2,3,4,5-Tetrahydrodipicolinate. 2,3,4,5-Tetrahydrodipicolinate + NAD+ + H2O <=> (2S,4S)-4-Hydroxy-2,3,4,5-tetrahydrodipicolinate + NADH + H+ (R04198, EC 1.17.1.8). Catalysed by 4-hydroxy-tetrahydrodipicolinate reductase: Theam_0184. Alternatively: 2,3,4,5-Tetrahydrodipicolinate + NADP+ + H2O <=> (2S,4S)-4-Hydroxy-2,3,4,5-tetrahydrodipicolinate + NADPH + H+ (R04199, EC 1.17.1.8). Catalysed by 4-hydroxy-tetrahydrodipicolinate reductase: Theam_0184.
5) 2,3,4,5-Tetrahydrodipicolinate <=> N-Succinyl-2-L-amino-6-oxoheptanedioate. Succinyl-CoA + 2,3,4,5-Tetrahydrodipicolinate + H2O <=> CoA + N-Succinyl-2-L-amino-6-oxoheptanedioate (R04365, EC 2.3.1.117). Catalysed by 2,3,4,5-tetrahydropyridine-2,6-dicarboxylate N-succinyltransferase: Theam_1246.
6) N-Succinyl-2-L-amino-6-oxoheptanedioate <=> N-Succinyl-LL-2,6-diaminoheptanedioate. N-Succinyl-LL-2,6-diaminoheptanedioate + 2-Oxoglutarate <=> N-Succinyl-2-L-amino-6-oxoheptanedioate + L-Glutamate (R04475, EC 2.6.1.17). Catalysed by acetylornithine/N-succinyldiaminopimelate aminotransferase: Theam_0526.
7) N-Succinyl-LL-2,6-diaminoheptanedioate <=> LL-2,6-Diaminoheptanedioate. N-Succinyl-LL-2,6-diaminoheptanedioate + H2O <=> Succinate + LL-2,6-Diaminoheptanedioate (R02734, EC 3.5.1.18). Catalysed by succinyl-diaminopimelate desuccinylase: Theam_0715.
8) LL-2,6-Diaminoheptanedioate <=> meso-2,6-Diaminoheptanedioate (R02735, EC 5.1.1.7). Catalysed by diaminopimelate epimerase: Theam_1266.
9) meso-2,6-Diaminoheptanedioate <=> L-Lysine. meso-2,6-Diaminoheptanedioate <=> L-Lysine + CO2 (R00451, EC 4.1.1.20). Catalysed by diaminopimelate decarboxylase: Theam_0631, Theam_0938.

Deoxyribonucleotide biosynthesis, ADP/GDP/CDP/UDP => dATP/dGTP/dCTP/dUTP (module M00053, complete in this genome):
1) ADP <=> dADP. dADP + Thioredoxin disulfide + H2O <=> Thioredoxin + ADP (R02017, EC 1.17.4.1). Catalysed by ribonucleoside-diphosphate reductase alpha chain: Theam_0985, Theam_1554; ribonucleoside-diphosphate reductase beta chain: Theam_1552.
2) dADP <=> dATP. ATP + dADP <=> ADP + dATP (R01137, EC 2.7.4.6). Catalysed by nucleoside-diphosphate kinase: Theam_0815.
3) New starting compound: GDP <=> dGDP. dGDP + Thioredoxin disulfide + H2O <=> GDP + Thioredoxin (R02019, EC 1.17.4.1). Catalysed by ribonucleoside-diphosphate reductase alpha chain: Theam_0985, Theam_1554; ribonucleoside-diphosphate reductase beta chain: Theam_1552.
4) dGDP <=> dGTP. ATP + dGDP <=> ADP + dGTP (R01857, EC 2.7.4.6). Catalysed by nucleoside-diphosphate kinase: Theam_0815.
5) New starting compound: CDP <=> dCDP. dCDP + Thioredoxin disulfide + H2O <=> Thioredoxin + CDP (R02024, EC 1.17.4.1). Catalysed by ribonucleoside-diphosphate reductase alpha chain: Theam_0985, Theam_1554; ribonucleoside-diphosphate reductase beta chain: Theam_1552.
6) dCDP <=> dCTP. ATP + dCDP <=> ADP + dCTP (R02326, EC 2.7.4.6). Catalysed by nucleoside-diphosphate kinase: Theam_0815.
7) New starting compound: UDP <=> dUDP. dUDP + Thioredoxin disulfide + H2O <=> Thioredoxin + UDP (R02018, EC 1.17.4.1). Catalysed by ribonucleoside-diphosphate reductase alpha chain: Theam_0985, Theam_1554; ribonucleoside-diphosphate reductase beta chain: Theam_1552.
8) dUDP <=> dUTP. ATP + dUDP <=> ADP + dUTP (R02331, EC 2.7.4.6). Catalysed by nucleoside-diphosphate kinase: Theam_0815.

PreQ1 biosynthesis, GTP => 7-Aminomethyl-7-deazaguanine (module M00988, complete in this genome):
1) GTP <=> Formamidopyrimidine nucleoside triphosphate. GTP + H2O <=> Formamidopyrimidine nucleoside triphosphate (R00428, EC 3.5.4.16). Catalysed by GTP cyclohydrolase IA: Theam_1364.
2) Formamidopyrimidine nucleoside triphosphate <=> 2,5-Diaminopyrimidine nucleoside triphosphate. Formamidopyrimidine nucleoside triphosphate + H2O <=> 2,5-Diaminopyrimidine nucleoside triphosphate + Formate (R05046, EC 3.5.4.16). Catalysed by GTP cyclohydrolase IA: Theam_1364.
3) 2,5-Diaminopyrimidine nucleoside triphosphate <=> 2,5-Diamino-6-(5'-triphosphoryl-3',4'-trihydroxy-2'-oxopentyl)-amino-4-oxopyrimidine (R05048, EC 3.5.4.16). Catalysed by GTP cyclohydrolase IA: Theam_1364.
4) 2,5-Diamino-6-(5'-triphosphoryl-3',4'-trihydroxy-2'-oxopentyl)-amino-4-oxopyrimidine <=> 7,8-Dihydroneopterin 3'-triphosphate. 7,8-Dihydroneopterin 3'-triphosphate + H2O <=> 2,5-Diamino-6-(5'-triphosphoryl-3',4'-trihydroxy-2'-oxopentyl)-amino-4-oxopyrimidine (R04639, EC 3.5.4.16). Catalysed by GTP cyclohydrolase IA: Theam_1364.
5) 7,8-Dihydroneopterin 3'-triphosphate <=> 6-Carboxy-5,6,7,8-tetrahydropterin. 7,8-Dihydroneopterin 3'-triphosphate + H2O <=> 6-Carboxy-5,6,7,8-tetrahydropterin + Acetaldehyde + Triphosphate (R09959, EC 4.1.2.50). Catalysed by 6-pyruvoyltetrahydropterin/6-carboxytetrahydropterin synthase: Theam_1183.
6) 6-Carboxy-5,6,7,8-tetrahydropterin <=> 7-Carboxy-7-carbaguanine. 6-Carboxy-5,6,7,8-tetrahydropterin <=> 7-Carboxy-7-carbaguanine + Ammonia (R10002, EC 4.3.99.3). Catalysed by 7-carboxy-7-deazaguanine synthase: Theam_0566.
7) 7-Carboxy-7-carbaguanine <=> 7-Cyano-7-carbaguanine. 2 ATP + Ammonia + 7-Carboxy-7-carbaguanine <=> 2 AMP + 2 Diphosphate + 7-Cyano-7-carbaguanine (R09978, EC 6.3.4.20). Catalysed by 7-cyano-7-deazaguanine synthase: Theam_1632.
8) 7-Cyano-7-carbaguanine <=> 7-Aminomethyl-7-carbaguanine. 7-Aminomethyl-7-carbaguanine + 2 NADP+ <=> 7-Cyano-7-carbaguanine + 2 NADPH + 2 H+ (R07605, EC 1.7.1.13). Catalysed by 7-cyano-7-deazaguanine reductase: Theam_0296.

Glycolysis, core module involving three-carbon compounds (module M00002, complete in this genome):
1) Glycerone phosphate <=> D-Glyceraldehyde 3-phosphate. D-Glyceraldehyde 3-phosphate <=> Glycerone phosphate (R01015, EC 5.3.1.1). Catalysed by triosephosphate isomerase (TIM): Theam_0655.
2) D-Glyceraldehyde 3-phosphate <=> 3-Phospho-D-glyceroyl phosphate. D-Glyceraldehyde 3-phosphate + Orthophosphate + NAD+ <=> 3-Phospho-D-glyceroyl phosphate + NADH + H+ (R01061, EC 1.2.1.12). Catalysed by glyceraldehyde 3-phosphate dehydrogenase (phosphorylating): Theam_1254.
3) 3-Phospho-D-glyceroyl phosphate <=> 3-Phospho-D-glycerate. ATP + 3-Phospho-D-glycerate <=> ADP + 3-Phospho-D-glyceroyl phosphate (R01512, EC 2.7.2.3). Catalysed by phosphoglycerate kinase: Theam_0206.
* Alternative to steps 2-3: D-Glyceraldehyde 3-phosphate <=> 3-Phospho-D-glycerate. D-Glyceraldehyde 3-phosphate + H2O + 2 Oxidized ferredoxin <=> 3-Phospho-D-glycerate + 2 H+ + 2 Reduced ferredoxin (R07159, EC 1.2.7.6). Catalysed by glyceraldehyde-3-phosphate dehydrogenase (ferredoxin): Theam_0376.
4) 3-Phospho-D-glycerate <=> 2-Phospho-D-glycerate. 2-Phospho-D-glycerate <=> 3-Phospho-D-glycerate (R01518, EC 5.4.2.12). Catalysed by 2,3-bisphosphoglycerate-independent phosphoglycerate mutase: Theam_0645.
5) 2-Phospho-D-glycerate <=> Phosphoenolpyruvate. 2-Phospho-D-glycerate <=> Phosphoenolpyruvate + H2O (R00658, EC 4.2.1.11). Catalysed by enolase 1/2/3: Theam_0586.
6) Phosphoenolpyruvate <=> Pyruvate. ATP + Pyruvate <=> ADP + Phosphoenolpyruvate (R00200, EC 2.7.1.40). Catalysed by pyruvate kinase: Theam_1279.

UDP-MurNAc biosynthesis, Fru-6P => UDP-MurNAc (module M00995, complete in this genome):
1) D-Fructose 6-phosphate <=> D-Glucosamine 6-phosphate. L-Glutamine + D-Fructose 6-phosphate <=> L-Glutamate + D-Glucosamine 6-phosphate (R00768, EC 2.6.1.16). Catalysed by glutamine---fructose-6-phosphate transaminase (isomerizing): Theam_0827.
2) D-Glucosamine 6-phosphate <=> alpha-D-Glucosamine 1-phosphate. alpha-D-Glucosamine 1-phosphate <=> D-Glucosamine 6-phosphate (R02060, EC 5.4.2.10). Catalysed by phosphoglucosamine mutase: Theam_0890.
3) alpha-D-Glucosamine 1-phosphate <=> N-Acetyl-alpha-D-glucosamine 1-phosphate. Acetyl-CoA + alpha-D-Glucosamine 1-phosphate <=> CoA + N-Acetyl-alpha-D-glucosamine 1-phosphate (R05332, EC 2.3.1.157). Catalysed by bifunctional UDP-N-acetylglucosamine pyrophosphorylase / glucosamine-1-phosphate N-acetyltransferase: Theam_1726.
4) N-Acetyl-alpha-D-glucosamine 1-phosphate <=> UDP-N-acetyl-alpha-D-glucosamine. UTP + N-Acetyl-alpha-D-glucosamine 1-phosphate <=> Diphosphate + UDP-N-acetyl-alpha-D-glucosamine (R00416, EC 2.7.7.23). Catalysed by bifunctional UDP-N-acetylglucosamine pyrophosphorylase / glucosamine-1-phosphate N-acetyltransferase: Theam_1726.
5) UDP-N-acetyl-alpha-D-glucosamine <=> UDP-N-acetyl-3-(1-carboxyvinyl)-D-glucosamine. Phosphoenolpyruvate + UDP-N-acetyl-alpha-D-glucosamine <=> UDP-N-acetyl-3-(1-carboxyvinyl)-D-glucosamine + Orthophosphate (R00660, EC 2.5.1.7). Catalysed by UDP-N-acetylglucosamine 1-carboxyvinyltransferase: Theam_0824.
6) UDP-N-acetyl-3-(1-carboxyvinyl)-D-glucosamine <=> UDP-N-acetylmuramate. UDP-N-acetylmuramate + NAD+ <=> UDP-N-acetyl-3-(1-carboxyvinyl)-D-glucosamine + NADH + H+ (R03191, EC 1.3.1.98). Catalysed by UDP-N-acetylmuramate dehydrogenase: Theam_0717. Alternatively: UDP-N-acetylmuramate + NADP+ <=> UDP-N-acetyl-3-(1-carboxyvinyl)-D-glucosamine + NADPH + H+ (R03192, EC 1.3.1.98). Catalysed by UDP-N-acetylmuramate dehydrogenase: Theam_0717.

Tryptophan biosynthesis, chorismate => tryptophan (module M00023, complete in this genome):
1) Chorismate <=> Anthranilate. Chorismate + Ammonia <=> Anthranilate + Pyruvate + H2O (R00985, EC 4.1.3.27). Catalysed by anthranilate synthase component I: Theam_0001; anthranilate synthase component II: Theam_0239. Alternatively: Chorismate + L-Glutamine <=> Anthranilate + Pyruvate + L-Glutamate (R00986, EC 4.1.3.27). Catalysed by anthranilate synthase component I: Theam_0001; anthranilate synthase component II: Theam_0239.
2) Anthranilate <=> N-(5-Phospho-D-ribosyl)anthranilate. N-(5-Phospho-D-ribosyl)anthranilate + Diphosphate <=> Anthranilate + 5-Phospho-alpha-D-ribose 1-diphosphate (R01073, EC 2.4.2.18). Catalysed by anthranilate phosphoribosyltransferase: Theam_0885.
3) N-(5-Phospho-D-ribosyl)anthranilate <=> 1-(2-Carboxyphenylamino)-1-deoxy-D-ribulose 5-phosphate (R03509, EC 5.3.1.24). Catalysed by phosphoribosylanthranilate isomerase: Theam_0657.
4) 1-(2-Carboxyphenylamino)-1-deoxy-D-ribulose 5-phosphate <=> Indoleglycerol phosphate. 1-(2-Carboxyphenylamino)-1-deoxy-D-ribulose 5-phosphate <=> Indoleglycerol phosphate + CO2 + H2O (R03508, EC 4.1.1.48). Catalysed by indole-3-glycerol phosphate synthase: Theam_1725.
5) Indoleglycerol phosphate <=> L-Tryptophan. L-Serine + Indoleglycerol phosphate <=> L-Tryptophan + D-Glyceraldehyde 3-phosphate + H2O (R02722, EC 4.2.1.20). Catalysed by tryptophan synthase alpha chain: Theam_0436; tryptophan synthase beta chain: Theam_1003.

Threonine biosynthesis, aspartate => homoserine => threonine (module M00018, complete in this genome):
1) L-Aspartate <=> 4-Phospho-L-aspartate. Reaction R00480 (Theam_0374), as in step 1 of module M00016.
2) 4-Phospho-L-aspartate <=> L-Aspartate 4-semialdehyde. Reaction R02291 (Theam_0349), as in step 2 of module M00016.
3) L-Aspartate 4-semialdehyde <=> L-Homoserine. L-Homoserine + NAD+ <=> L-Aspartate 4-semialdehyde + NADH + H+ (R01773, EC 1.1.1.3). Catalysed by homoserine dehydrogenase: Theam_0190. Alternatively: L-Homoserine + NADP+ <=> L-Aspartate 4-semialdehyde + NADPH + H+ (R01775, EC 1.1.1.3). Catalysed by homoserine dehydrogenase: Theam_0190.
4) L-Homoserine <=> O-Phospho-L-homoserine. ATP + L-Homoserine <=> ADP + O-Phospho-L-homoserine (R01771, EC 2.7.1.39). Catalysed by homoserine kinase: Theam_1672.
5) O-Phospho-L-homoserine <=> L-Threonine. O-Phospho-L-homoserine + H2O <=> L-Threonine + Orthophosphate (R01466, EC 4.2.3.1). Catalysed by threonine synthase: Theam_0181.

Pyrimidine deoxyribonucleotide biosynthesis, UDP => dTTP (module M00938, complete in this genome):
1) UDP <=> dUDP. Reaction R02018 (Theam_0985, Theam_1554, Theam_1552), as in step 7 of module M00053.
2) dUDP <=> dUTP. Reaction R02331 (Theam_0815), as in step 8 of module M00053.
3) dUTP <=> dUMP. dUTP + H2O <=> dUMP + Diphosphate (R02100, EC 3.6.1.23). Catalysed by dUTP diphosphatase: Theam_0247.
4) dUMP <=> dTMP. 5,10-Methylenetetrahydrofolate + dUMP + NADPH + H+ <=> Tetrahydrofolate + dTMP + NADP+ (R06613, EC 2.1.1.148). Catalysed by thymidylate synthase (FAD): Theam_0773.
5) dTMP <=> dTDP. ATP + dTMP <=> ADP + dTDP (R02094, EC 2.7.4.9). Catalysed by dTMP kinase: Theam_0412.
6) dTDP <=> dTTP. ATP + dTDP <=> ADP + dTTP (R02093, EC 2.7.4.6). Catalysed by nucleoside-diphosphate kinase: Theam_0815.

Ornithine biosynthesis, glutamate => ornithine (module M00028, complete in this genome):
1) L-Glutamate <=> N-Acetyl-L-glutamate. Acetyl-CoA + L-Glutamate <=> CoA + N-Acetyl-L-glutamate (R00259, EC 2.3.1.1). Catalysed by amino-acid N-acetyltransferase: Theam_1006; glutamate N-acetyltransferase / amino-acid N-acetyltransferase: Theam_0429.
2) N-Acetyl-L-glutamate <=> N-Acetyl-L-glutamate 5-phosphate. ATP + N-Acetyl-L-glutamate <=> ADP + N-Acetyl-L-glutamate 5-phosphate (R02649, EC 2.7.2.8). Catalysed by acetylglutamate kinase: Theam_0493.
3) N-Acetyl-L-glutamate 5-phosphate <=> N-Acetyl-L-glutamate 5-semialdehyde. N-Acetyl-L-glutamate 5-semialdehyde + Orthophosphate + NADP+ <=> N-Acetyl-L-glutamate 5-phosphate + NADPH + H+ (R03443, EC 1.2.1.38). Catalysed by N-acetyl-gamma-glutamyl-phosphate reductase: Theam_0377.
4) N-Acetyl-L-glutamate 5-semialdehyde <=> N-Acetylornithine. N-Acetylornithine + 2-Oxoglutarate <=> N-Acetyl-L-glutamate 5-semialdehyde + L-Glutamate (R02283, EC 2.6.1.11). Catalysed by acetylornithine/N-succinyldiaminopimelate aminotransferase: Theam_0526.
5) N-Acetylornithine <=> L-Ornithine. N-Acetylornithine + L-Glutamate <=> L-Ornithine + N-Acetyl-L-glutamate (R02282, EC 2.3.1.35). Catalysed by glutamate N-acetyltransferase / amino-acid N-acetyltransferase: Theam_0429.

Guanine ribonucleotide biosynthesis, IMP => GDP,GTP (module M00050, complete in this genome):
1) IMP <=> Xanthosine 5'-phosphate. IMP + NAD+ + H2O <=> Xanthosine 5'-phosphate + NADH + H+ (R01130, EC 1.1.1.205). Catalysed by IMP dehydrogenase: Theam_0145.
2) Xanthosine 5'-phosphate <=> GMP. ATP + Xanthosine 5'-phosphate + Ammonia <=> AMP + Diphosphate + GMP (R01230, EC 6.3.5.2). Catalysed by GMP synthase (glutamine-hydrolysing): Theam_0171. Alternatively: ATP + Xanthosine 5'-phosphate + L-Glutamine + H2O <=> AMP + Diphosphate + GMP + L-Glutamate (R01231, EC 6.3.5.2). Catalysed by GMP synthase (glutamine-hydrolysing): Theam_0171.
3) GMP <=> GDP. ATP + GMP <=> ADP + GDP (R00332, EC 2.7.4.8). Catalysed by guanylate kinase: Theam_1402.
4) GDP <=> GTP. ATP + GDP <=> ADP + GTP (R00330, EC 2.7.4.6). Catalysed by nucleoside-diphosphate kinase: Theam_0815.

Pyrimidine ribonucleotide biosynthesis, UMP => UDP/UTP,CDP/CTP (module M00052, complete in this genome):
1) UMP <=> UDP. ATP + UMP <=> ADP + UDP (R00158, EC 2.7.4.22). Catalysed by uridylate kinase: Theam_0089.
2) UDP <=> UTP. ATP + UDP <=> ADP + UTP (R00156, EC 2.7.4.6). Catalysed by nucleoside-diphosphate kinase: Theam_0815.
3) UTP <=> CTP. ATP + UTP + Ammonia <=> ADP + Orthophosphate + CTP (R00571, EC 6.3.4.2). Catalysed by CTP synthase: Theam_0718. Alternatively: ATP + UTP + L-Glutamine + H2O <=> ADP + Orthophosphate + CTP + L-Glutamate (R00573, EC 6.3.4.2). Catalysed by CTP synthase: Theam_0718.
4) CTP <=> CDP. ATP + CDP <=> ADP + CTP (R00570, EC 2.7.4.6). Catalysed by nucleoside-diphosphate kinase: Theam_0815.

ADP-LDmanHep biosynthesis, sedoheptulose-7P => ADP-LDmanHep (module M00064, complete in this genome):
1) Sedoheptulose 7-phosphate <=> D-glycero-beta-D-manno-Heptose 7-phosphate (R05645, EC 5.3.1.28). Catalysed by D-sedoheptulose 7-phosphate isomerase: Theam_0440.
2) D-glycero-beta-D-manno-Heptose 7-phosphate <=> D-glycero-beta-D-manno-Heptose 1,7-bisphosphate. ATP + D-glycero-beta-D-manno-Heptose 7-phosphate <=> ADP + D-glycero-beta-D-manno-Heptose 1,7-bisphosphate (R05646, EC 2.7.1.167). Catalysed by D-glycero-beta-D-manno-heptose-7-phosphate kinase: Theam_0640.
3) D-glycero-beta-D-manno-Heptose 1,7-bisphosphate <=> D-glycero-beta-D-manno-Heptose 1-phosphate. D-glycero-beta-D-manno-Heptose 1,7-bisphosphate + H2O <=> D-glycero-beta-D-manno-Heptose 1-phosphate + Orthophosphate (R05647, EC 3.1.3.82). Catalysed by D-glycero-D-manno-heptose 1,7-bisphosphate phosphatase: Theam_1573.
4) D-glycero-beta-D-manno-Heptose 1-phosphate <=> ADP-D-glycero-beta-D-manno-heptose. ATP + D-glycero-beta-D-manno-Heptose 1-phosphate <=> Diphosphate + ADP-D-glycero-beta-D-manno-heptose (R05644, EC 2.7.7.70). Catalysed by D-glycero-beta-D-manno-heptose 1-phosphate adenylyltransferase: Theam_0212.
5) ADP-D-glycero-beta-D-manno-heptose <=> ADP-L-glycero-beta-D-manno-heptose (R05176, EC 5.1.3.20). Catalysed by ADP-L-glycero-D-manno-heptose 6-epimerase: Theam_1069.

NAD biosynthesis, aspartate => quinolinate => NAD (module M00115, complete in this genome):
1) L-Aspartate <=> Iminoaspartate. L-Aspartate + Oxygen <=> Iminoaspartate + Hydrogen peroxide (R00481, EC 1.4.3.16). Catalysed by L-aspartate oxidase: Theam_0714.
2) Iminoaspartate <=> Quinolinate. Quinolinate + 2 H2O + Orthophosphate <=> Iminoaspartate + Glycerone phosphate (R04292, EC 2.5.1.72). Catalysed by quinolinate synthase: Theam_0170.
3) Quinolinate <=> Nicotinate D-ribonucleotide. Nicotinate D-ribonucleotide + Diphosphate + CO2 <=> Quinolinate + 5-Phospho-alpha-D-ribose 1-diphosphate (R03348, EC 2.4.2.19). Catalysed by nicotinate-nucleotide pyrophosphorylase (carboxylating): Theam_1256.
4) Nicotinate D-ribonucleotide <=> Deamino-NAD+. ATP + Nicotinate D-ribonucleotide <=> Diphosphate + Deamino-NAD+ (R03005, EC 2.7.7.18). Catalysed by nicotinate-nucleotide adenylyltransferase: Theam_0205.
5) Deamino-NAD+ <=> NAD+. ATP + Deamino-NAD+ + Ammonia <=> AMP + Diphosphate + NAD+ (R00189, EC 6.3.1.5). Catalysed by NAD+ synthase: Theam_0757.

Pantothenate biosynthesis, valine/L-aspartate => pantothenate (module M00119, complete in this genome):
1) L-Valine <=> 3-Methyl-2-oxobutanoic acid. Reaction R01214 (Theam_0842, Theam_1095), as in step 5 of module M00019.
2) 3-Methyl-2-oxobutanoic acid <=> 2-Dehydropantoate. 5,10-Methylenetetrahydrofolate + 3-Methyl-2-oxobutanoic acid + H2O <=> Tetrahydrofolate + 2-Dehydropantoate (R01226, EC 2.1.2.11). Catalysed by 3-methyl-2-oxobutanoate hydroxymethyltransferase: Theam_0709.
3) 2-Dehydropantoate <=> (R)-Pantoate. (R)-Pantoate + NADP+ <=> 2-Dehydropantoate + NADPH + H+ (R02472, EC 1.1.1.169). Catalysed by 2-dehydropantoate 2-reductase: Theam_0530.
4) New starting compound: L-Aspartate <=> beta-Alanine. L-Aspartate <=> beta-Alanine + CO2 (R00489, EC 4.1.1.11). Catalysed by aspartate 1-decarboxylase: Theam_1478.
5) (R)-Pantoate + beta-Alanine <=> Pantothenate. ATP + (R)-Pantoate + beta-Alanine <=> AMP + Diphosphate + Pantothenate (R02473, EC 6.3.2.1). Catalysed by pantoate--beta-alanine ligase: Theam_1309.

Pentose phosphate pathway, non-oxidative phase, fructose-6P => ribose-5P (module M00007, complete in this genome):
1) D-Fructose 6-phosphate + D-Glyceraldehyde 3-phosphate <=> D-Erythrose 4-phosphate + D-Xylulose 5-phosphate (R01067, EC 2.2.1.1). Catalysed by transketolase: Theam_0147, Theam_0148.
2) D-Erythrose 4-phosphate + D-Fructose 6-phosphate <=> Sedoheptulose 7-phosphate + D-Glyceraldehyde 3-phosphate. Sedoheptulose 7-phosphate + D-Glyceraldehyde 3-phosphate <=> D-Erythrose 4-phosphate + D-Fructose 6-phosphate (R08575, EC 2.2.1.2). Catalysed by transaldolase: Theam_1301.
3) Sedoheptulose 7-phosphate + D-Glyceraldehyde 3-phosphate <=> D-Ribose 5-phosphate + D-Xylulose 5-phosphate (R01641, EC 2.2.1.1). Catalysed by transketolase: Theam_0147, Theam_0148.
4) D-Xylulose 5-phosphate <=> D-Ribulose 5-phosphate. D-Ribulose 5-phosphate <=> D-Xylulose 5-phosphate (R01529, EC 5.1.3.1). Catalysed by ribulose-phosphate 3-epimerase: Theam_0385.
5) D-Ribulose 5-phosphate <=> D-Ribose 5-phosphate. D-Ribose 5-phosphate <=> D-Ribulose 5-phosphate (R01056, EC 5.3.1.6). Catalysed by ribose 5-phosphate isomerase B: Theam_1218.

Coenzyme A biosynthesis, pantothenate => CoA (module M00120, complete in this genome):
1) Pantothenate <=> D-4'-Phosphopantothenate. ATP + Pantothenate <=> ADP + D-4'-Phosphopantothenate (R03018, EC 2.7.1.33). Catalysed by type III pantothenate kinase: Theam_0428.
2) D-4'-Phosphopantothenate <=> (R)-4'-Phosphopantothenoyl-L-cysteine. CTP + D-4'-Phosphopantothenate + L-Cysteine <=> CMP + Diphosphate + (R)-4'-Phosphopantothenoyl-L-cysteine (R04231, EC 6.3.2.5). Catalysed by phosphopantothenoylcysteine decarboxylase / phosphopantothenate---cysteine ligase: Theam_1035.
3) (R)-4'-Phosphopantothenoyl-L-cysteine <=> Pantetheine 4'-phosphate. (R)-4'-Phosphopantothenoyl-L-cysteine <=> Pantetheine 4'-phosphate + CO2 (R03269, EC 4.1.1.36). Catalysed by phosphopantothenoylcysteine decarboxylase / phosphopantothenate---cysteine ligase: Theam_1035.
4) Pantetheine 4'-phosphate <=> Dephospho-CoA. ATP + Pantetheine 4'-phosphate <=> Diphosphate + Dephospho-CoA (R03035, EC 2.7.7.3). Catalysed by pantetheine-phosphate adenylyltransferase: Theam_0488.
5) Dephospho-CoA <=> CoA. ATP + Dephospho-CoA <=> ADP + CoA (R00130, EC 2.7.1.24). Catalysed by dephospho-CoA kinase: Theam_1259.

Biotin biosynthesis, pimeloyl-ACP/CoA => biotin (module M00123, complete in this genome):
1) Pimeloyl-[acyl-carrier protein] <=> 8-Amino-7-oxononanoate. Pimeloyl-[acyl-carrier protein] + L-Alanine <=> 8-Amino-7-oxononanoate + Acyl-carrier protein + CO2 (R10124, EC 2.3.1.47). Catalysed by 8-amino-7-oxononanoate synthase: Theam_0992.
2) New starting compound: Pimeloyl-CoA <=> 8-Amino-7-oxononanoate. Pimeloyl-CoA + L-Alanine <=> 8-Amino-7-oxononanoate + CoA + CO2 (R03210, EC 2.3.1.47). Catalysed by 8-amino-7-oxononanoate synthase: Theam_0992.
